BiGGr 562_34086: Pyruvate metabolism
Organism: Escherichia coli (genome 562.34086)
9 reactions and 34 genes.
The model file names no subsystems; reactions are grouped by the subsystem or pathway that their identifiers have in BiGG, VMH, KEGG or MetaCyc, so a group may be only a fragment of its pathway.

- acetate + ATP(4-) ⇌ acetyl phosphate(2-) + ADP(3-) in the cytosol. acetate kinase (EC 2.7.2.1, 2.7.2.15), encoded by NAKBLPNE_02833 or NAKBLPNE_04192 or NAKBLPNE_01914.
- acetyl-CoA(4-) + phosphate ⇌ acetyl phosphate(2-) + coenzyme A(4-) in the cytosol. phosphotransacetylase (EC 2.3.1.8), encoded by NAKBLPNE_02832 or NAKBLPNE_02675.
- acetaldehyde + coenzyme A(4-) + NAD(1-) ⇌ acetyl-CoA(4-) + hydron + NADH(2-) in the cytosol. acetaldehyde dehydrogenase (acetylating) (EC 1.2.1.10), encoded by NAKBLPNE_00064 or NAKBLPNE_03450.
- ethanol + NAD(1-) ⇌ acetaldehyde + hydron + NADH(2-) in the cytosol. alcohol dehydrogenase (ethanol) (EC 1.1.1.1, 1.1.1.71), encoded by NAKBLPNE_03450 or NAKBLPNE_03800.
- hydron + oxaloacetate(2-) → CO2 + pyruvate in the cytosol. oxaloacetate decarboxylase (EC 1.1.1.38, 1.1.1.40, 4.1.1.3), encoded by NAKBLPNE_04193.
- coenzyme A(4-) + pyruvate → acetyl-CoA(4-) + formate in the cytosol. pyruvate formate lyase (EC 2.3.1.54), encoded by (NAKBLPNE_03027 and NAKBLPNE_03028) or (NAKBLPNE_03027 and NAKBLPNE_01915) or (NAKBLPNE_00931 and NAKBLPNE_00930) or (NAKBLPNE_03027 and NAKBLPNE_03028 and NAKBLPNE_02539).
- formate + hydron → CO2 + dihydrogen in the cytosol. Formate-hydrogen lyase, encoded by (NAKBLPNE_00766 and NAKBLPNE_02642 and NAKBLPNE_02644 and NAKBLPNE_02646 and NAKBLPNE_02649 and NAKBLPNE_02648 and NAKBLPNE_02645 and NAKBLPNE_02641 and NAKBLPNE_02643 and NAKBLPNE_02647 and NAKBLPNE_02650) or (NAKBLPNE_00766 and NAKBLPNE_02397 and NAKBLPNE_02396 and NAKBLPNE_02395 and NAKBLPNE_02399 and NAKBLPNE_02398 and NAKBLPNE_02400). Closed in the default model.
- (R)-lactate + NAD(1-) ⇌ hydron + NADH(2-) + pyruvate in the cytosol. D-lactate dehydrogenase (EC 1.1.1.28), encoded by NAKBLPNE_03641.
- acetate + ATP(4-) + coenzyme A(4-) → acetyl-CoA(4-) + adenosine 5'-monophosphate(2-) + diphosphate(3-) in the cytosol. acetyl-CoA synthetase (EC 6.2.1.1), encoded by NAKBLPNE_00777.

Genes: NAKBLPNE_00064, NAKBLPNE_03450, NAKBLPNE_00777, NAKBLPNE_03027, NAKBLPNE_03028, NAKBLPNE_01915, NAKBLPNE_00931, NAKBLPNE_00930, NAKBLPNE_02539, NAKBLPNE_02832, NAKBLPNE_02675, NAKBLPNE_02833, NAKBLPNE_04192, NAKBLPNE_01914, NAKBLPNE_03800, NAKBLPNE_04193, NAKBLPNE_00766, NAKBLPNE_02642, NAKBLPNE_02644, NAKBLPNE_02646, NAKBLPNE_02649, NAKBLPNE_02648, NAKBLPNE_02645, NAKBLPNE_02641, NAKBLPNE_02643, NAKBLPNE_02647, NAKBLPNE_02650, NAKBLPNE_02397, NAKBLPNE_02396, NAKBLPNE_02395, NAKBLPNE_02399, NAKBLPNE_02398, NAKBLPNE_02400, NAKBLPNE_03641